Folate Metabolism in an organism or community that the file does not name
Subsystem of SRR9219958.asm1 (Gibbons-Lab/2021_microbiome_course_data), a genome-scale metabolic model of an organism or community that the file does not name. It holds 12 reactions and 11 genes.
The model file names no subsystems; reactions are grouped by the subsystem or pathway that their identifiers have in BiGG, VMH, KEGG or MetaCyc, so a group may be only a fragment of its pathway.

1. Alkaline phosphatase  Dihydroneopterin (AKP1), EC 3.1.3.1
   2-Amino-4-hydroxy-6-(erythro-1,2,3-trihydroxypropyl)dihydropteridine triphosphate + 3 H2O → Dihydroneopterin + 2 H+ + 3 Phosphate  (cytosol)
   Genes: k141_142_48
   KEGG R04620; MetaNetX MNXR139295

2. Folate reductase (FOLR2), EC 1.5.1.3
   Folate + NADPH + H+ → 7,8-Dihydrofolate + NADP+  (cytosol)
   Genes: k141_128_10 or k141_75_66
   Rhea 31103, 31104; KEGG R02236; MetaNetX MNXR97400

3. Formate-tetrahydrofolate ligase (FTHFLi), EC 6.3.4.3
   ATP + Formate + 5,6,7,8-Tetrahydrofolate → 10-Formyltetrahydrofolate + ADP + Phosphate  (cytosol)
   Genes: k141_137_33 or k141_70_18
   Rhea 20221, 20222; KEGG R00943; MetaNetX MNXR99672

4. Methenyltetrahydrofolate cyclohydrolase (MTHFC), EC 1.5.1.15, 3.5.4.9
   H2O + 5,10-Methenyltetrahydrofolate ⇌ 10-Formyltetrahydrofolate + H+  (cytosol)
   Genes: k141_137_33 or k141_70_18
   Rhea 23700, 23701; KEGG R01655; MetaNetX MNXR101748

5. Glycolaldehyde dehydrogenase (GCALDD), EC 1.2.1.21
   Glycolaldehyde + H2O + NAD+ → Glycolate + 2 H+ + NADH  (cytosol)
   Genes: k141_178_20
   Rhea 20001, 20002; KEGG R01333; MetaNetX MNXR100060

6. Glycine Cleavage System (GLYCL), EC 1.4.4.2, 1.8.1.4, 2.1.2.10
   Glycine + NAD+ + 5,6,7,8-Tetrahydrofolate → CO2 + 5,10-Methylenetetrahydrofolate + NADH + Ammonium  (cytosol)
   Genes: k141_74_53 or (k141_165_72 and k141_74_53)
   Rhea 27758, 27759; KEGG R01221; MetaNetX MNXR100330

7. Methylenetetrahydrofolate dehydrogenase (NADP) (MTHFD), EC 1.5.1.5
   5,10-Methylenetetrahydrofolate + NADP+ ⇌ 5,10-Methenyltetrahydrofolate + NADPH  (cytosol)
   Genes: k141_137_33 or k141_70_18
   Rhea 22812, 22813; KEGG R01220; MetaNetX MNXR101749

8. Methenyltetrahydrofolate cyclohydrolase (MTHFC_1), EC 1.5.1.15, 3.5.4.9
   H2O + 5,10-Methenyltetrahydrofolate → 10-Formyltetrahydrofolate + H+  (cytosol)
   Genes: k141_137_33
   Rhea 23700, 23701; KEGG R01655; MetaNetX MNXR101748

9. Tetrahydrofolate aminomethyltransferase (THFAT), EC 2.1.2.10
   H2O + 5,10-Methenyltetrahydrofolate → 5-Formyltetrahydrofolate + H+  (cytosol)
   Genes: k141_165_57
   Rhea 34767, 34768; KEGG R02300; MetaNetX MNXR99614

10. Aminomethyltransferase (FOMETRi), EC 2.1.2.10
   5-Formyltetrahydrofolate + H+ → H2O + 5,10-Methenyltetrahydrofolate  (cytosol)
   Genes: k141_128_5
   Rhea 34767, 34768; KEGG R02300; MetaNetX MNXR99614

11. 5 formethyltetrahydrofolate cyclo ligase (FTHFCL), EC 6.3.3.2
   5-Formyltetrahydrofolate + ATP → ADP + 5,10-Methenyltetrahydrofolate + Phosphate  (cytosol)
   Genes: k141_128_5
   Rhea 10488, 10489; KEGG R02301; MetaNetX MNXR99668

12. Methylenetetrahydrofolate dehydrogenase  NAD (MTHFD2i), EC 1.5.1.15
   5,10-Methylenetetrahydrofolate + NAD+ → 5,10-Methenyltetrahydrofolate + NADH  (cytosol)
   Genes: k141_137_33 or k141_70_60
   Rhea 22892, 22893; KEGG R01218; MetaNetX MNXR101750

Genes: k141_142_48, k141_128_10, k141_75_66, k141_128_5, k141_137_33, k141_70_18, k141_178_20, k141_74_53, k141_165_72, k141_70_60, k141_165_57